Organism: Escherichia fergusonii ATCC 35469
Category: Metabolite Pathway / Metabolic
Propagated by homology from SMP0001000

Description
Histidine biosynthesis starts with a product of PRPP biosynthesis pathway, phosphoribosyl pyrophosphate which interacts with a hydrogen ion through an ATP phosphoribosyltransferase resulting in an pyrophosphate and a phosphoribosyl-ATP. The phosphoribosyl-ATP interacts with water through a phosphoribosyl-AMP cyclohydrolase / phosphoribosyl-ATP pyrophosphatase resulting in the release of pyrophosphate, hydrogen ion and a phosphoribosyl-AMP. The same enzyme proceeds to interact with phosphoribosyl-AMP and water resulting in a 1-(5'-Phosphoribosyl)-5-amino-4-imidazolecarboxamide. The product is then isomerized by a N-(5'-phospho-L-ribosyl-formimino)-5-amino-1-(5'-phosphoribosyl)-4-imidazolecarboxamide isomerase resulting in a PhosphoribosylformiminoAICAR-phosphate, which reacts with L-glutamine through an imidazole glycerol phosphate synthase resulting in a L-glutamic acid, hydrogen ion, 5-aminoimidazole-4-carboxamide and a D-erythro-imidazole-glycerol-phosphate. D-erythro-imidazole-glycerol-phosphate reacts with a imidazoleglycerol-phosphate dehydratase / histidinol-phosphatase, dehydrating the compound and resulting in a imidazole acetol-phosphate. Next, imidazole acetol-phosphate reacts with L-glutamic acid through a histidinol-phosphate aminotransferase, releasing oxoglutaric acid and L-histidinol-phosphate. The latter compound interacts with water and a imidazoleglycerol-phosphate dehydratase / histidinol-phosphatase resulting in L-histidinol and phosphate. L-histidinol interacts with a NAD-driven histidinol dehydrogenase resulting in a Histidinal. Histidinal in turn reacts with water in a NAD driven histidinal dehydrogenase resulting in L-Histidine. L-Histidine then represses ATP phosphoribosyltransferase, regulation its own biosynthesis.

Pathway: Secondary Metabolites: Histidine Biosynthesis (SMP0464831)